Organism: Barnesiella intestinihominis YIT 11860
Category: Metabolite Pathway / Metabolic
Propagated by homology from SMP0001065

Description:
Phospholipids are membrane components in E. coli. The major phospholipids of E. coli are phosphatidylethanolamine, phosphatidylglycerol, and cardiolipin. All phospholipids contain sn-glycerol-3-phosphate esterified with fatty acids at the sn-1 and sn-2 positions. The reaction starts from a glycerone phosphate (dihydroxyacetone phosphate) produced in glycolysis. The glycerone phosphate is transformed into an sn-glycerol 3-phosphate (glycerol 3 phosphate) by NADPH-driven glycerol-3-phosphate dehydrogenase. sn-Glycerol 3-phosphate is transformed to a 1-acyl-sn-glycerol 3-phosphate (lysophosphatidic acid). This can be achieved by an sn-glycerol-3-phosphate acyltransferase that interacts either with a long-chain acyl-CoA or with an acyl-[acp]. The 1-acyl-sn-glycerol 3-phosphate is transformed into a 1,2-diacyl-sn-glycerol 3-phosphate (phosphatidic acid) through a 1-acylglycerol-3-phosphate O-acyltransferase. This compound is then converted into a CPD-diacylglycerol through a CTP phosphatidate cytididyltransferase. CPD-diacylglycerol can be transformed either into an L-1-phosphatidylserine or an L-1-phosphatidylglycerol-phosphate through a phosphatidylserine synthase or a phosphatidylglycerophosphate synthase, respectively. The L-1-phosphatidylserine transforms into L-1-phosphatidylethanolamine through a phosphatidylserine decarboxylase. On the other hand, L-1-phosphatidylglycerol-phosphate gets transformed into an L-1-phosphatidyl-glycerol through a phosphatidylglycerophosphatase. These 2 products combine to produce a cardiolipin and an ethanolamine. The L-1 phosphatidyl-glycerol can also interact with cardiolipin synthase resulting in a glycerol and a cardiolipin.

Proteins:
Glycerol-3-phosphate dehydrogenase; 1-acyl-sn-glycerol-3-phosphate acyltransferase; Phosphatidate cytidylyltransferase; Rhamnulokinase; CDP-diacylglycerol--serine O-phosphatidyltransferase; Cardiolipin synthase; Pyruvate dehydrogenase

Genes in the diagram:
HMPREF9448_00655, HMPREF9448_01640, HMPREF9448_01132, HMPREF9448_02068, HMPREF9448_00927, HMPREF9448_02082, HMPREF9448_00484, HMPREF9448_01617, HMPREF9448_02402, HMPREF9448_02371

Metabolites:
acyl-[acp] ; a holo-[acyl-carrier protein]; Carbon dioxide; CDP-DG(14:0/18:1(9Z)); CDP-DG(19:0cycw7/14:0); CL(14:0/18:1(9Z)/19:0cycw7/14:0); Coenzyme A; Cytidine monophosphate; Cytidine triphosphate; Dihydroxyacetone phosphate; Ethanolamine; Glycerol; Glycerol 3-phosphate; Hydrogen Ion; L-Serine; LysoPA(14:0/0:0); NADP; NADPH; Oleoyl-CoA; PA(14:0/18:1(9Z)); PE(14:0/18:1(9Z)); PG(14:0/18:1(9Z)); PG(19:0cycw7/14:0); PGP(19:0cycw7/14:0); Phosphate; Phosphatidic Acid; Protein; PS(14:0/18:1(9Z)); Pyrophosphate; Tetradecanoyl-CoA ; Water

Reactions among these elements:
1. PG(19:0cycw7/14:0) + PG(14:0/18:1(9Z)) => Glycerol + CL(14:0/18:1(9Z)/19:0cycw7/14:0); catalysed by cardiolipin synthase
2. LysoPA(14:0/0:0) + Oleoyl-CoA => Coenzyme A + PA(14:0/18:1(9Z)); catalysed by 1-Acyl-sn-glycerol-3-phosphate acyltransferase
3. PA(14:0/18:1(9Z)) + Hydrogen Ion + Cytidine triphosphate => Pyrophosphate + CDP-DG(14:0/18:1(9Z)); catalysed by Phosphatidate cytidylyltransferase

Pathway: Phospholipid Biosynthesis CL(14:0/18:1(9Z)/19:0cycw7/14:0) (SMP0630352)